chorismate biosynthesis from 3-dehydroquinate in an organism or community that the file does not name
Subsystem of ccme_p (ZOROLOLO/Chroococcidiopsis_GEM), a genome-scale metabolic model of an organism or community that the file does not name. It holds 6 reactions and 5 genes.

reaction | equation | compartment | EC | gene rule | PMID
ATP:shikimate 3-phosphotransferase | ATP + Shikimate => H+ + ADP + 3-phosphoshikimate | cytosol | 2.7.1.71 | NZ_CP083761_1_3712 | -
Phosphoenolpyruvate:3-phosphoshikimate 5-O-(1-carboxyvinyl)-transferase | Phosphoenolpyruvate + 3-phosphoshikimate <=> Phosphate + 5-O--1-Carboxyvinyl-3-phosphoshikimate | cytosol | 2.5.1.19 | NZ_CP083761_1_1830 | -
5-O-(1-Carboxyvinyl)-3-phosphoshikimate phosphate-lyase (chorismate-forming) | 5-O--1-Carboxyvinyl-3-phosphoshikimate => Phosphate + Chorismate | cytosol | 4.2.3.5 | NZ_CP083761_1_5125 | -
Shikimate:NADP+ 3-oxidoreductase | NADP + Shikimate <=> H+ + NADPH + 3-Dehydroshikimate | cytosol | 1.1.1.25 | NZ_CP083761_1_1767 | -
Shikimate:NADP+ 5-oxidoreductase | NADP + Shikimate <=> H+ + NADPH + 5-Dehydroshikimate | cytosol | 1.1.1.25 | NZ_CP083761_1_1767 | -
3-Dehydroquinate hydro-lyase | 5-Dehydroquinate => H2O + 3-Dehydroshikimate | cytosol | 4.2.1.10 | NZ_CP083761_1_2805 | -

Genes: NZ_CP083761_1_5125, NZ_CP083761_1_3712, NZ_CP083761_1_1767, NZ_CP083761_1_2805, NZ_CP083761_1_1830